A KEGG organism pathway
Organism: Chryseobacterium sp. PCH239 (Prokaryotes > Bacteria > Bacteroidota > Chryseobacterium)
The steps and any description are KEGG's general ones. This genome's genes are matched to them by orthology.

[Reaction sequence 1 (genes listed for only part of it)]
1) D-Glucose 1-phosphate => UDP-glucose. Reaction R00289. No gene is listed for this step.
2) UDP-glucose => Amylose. Reaction R00292. No gene is listed for this step.
3) From the substrate of step 1: D-Glucose 1-phosphate => ADP-glucose. ATP + D-Glucose 1-phosphate <=> Diphosphate + ADP-glucose (R00948, EC 2.7.7.27). Catalysed by glucose-1-phosphate adenylyltransferase: KBP46_01905.
4) ADP-glucose => Amylose. ADP-glucose + Amylose <=> ADP + Amylose (R02421, EC 2.4.1.21). Catalysed by starch synthase: KBP46_01895, KBP46_10375.
5) Amylose <=> Starch (R02110, EC 2.4.1.18). Catalysed by 1,4-alpha-glucan branching enzyme: glgB (KBP46_01890).

[Reaction sequence 2]
1) Starch => D-Glucose 1-phosphate. Starch + Orthophosphate <=> Amylose + D-Glucose 1-phosphate (R02111, EC 2.4.1.1). Catalysed by glycogen phosphorylase: glgP (KBP46_10440); 4-alpha-glucanotransferase: KBP46_12125.
2) D-Glucose 1-phosphate <=> D-Glucose 6-phosphate (R08639, EC 5.4.2.2). Catalysed by phosphoglucomutase: KBP46_02350.

[Further reactions]
D-Glucose => D-Glucose 6-phosphate. ATP + D-Glucose <=> ADP + D-Glucose 6-phosphate (R00299, EC 2.7.1.2). Catalysed by glucokinase: KBP46_08075; glucokinase: KBP46_15810.
alpha,alpha-Trehalose => D-Glucose. alpha,alpha-Trehalose + H2O <=> 2 D-Glucose (R00010, EC 3.2.1.28). Catalysed by alpha,alpha-trehalase: KBP46_19010.
D-Glucose 6-phosphate <=> D-Fructose 6-phosphate (R00771, EC 5.3.1.9). Catalysed by glucose-6-phosphate isomerase: pgi (KBP46_16395).
Cellobiose => D-Glucose. Cellobiose + H2O <=> 2 D-Glucose (R00306, EC 3.2.1.21). Catalysed by beta-glucosidase: bglX (KBP46_00290), KBP46_03935, bglX (KBP46_05150).
Cellulose => Cellodextrin. Cellulose + H2O <=> Cellulose + Cellodextrin (R11307, EC 3.2.1.4). Catalysed by endoglucanase: KBP46_00440.
Cellodextrin => Cellobiose + D-Glucose. Cellodextrin + (n-2) H2O <=> (n-2) D-Glucose + Cellobiose (R02887, EC 3.2.1.21). Catalysed by beta-glucosidase: bglX, KBP46_03935.
Cellodextrin <=> Cellobiose (R11308, EC 3.2.1.4). Catalysed by endoglucanase: KBP46_00440.
Starch => D-Glucose. Starch + H2O <=> D-Glucose + Starch (R01790, EC 3.2.1.3). Catalysed by glucan 1,4-alpha-glucosidase: KBP46_06720.
Starch <=> Dextrin + Maltose (R02112, EC 3.2.1.1). Catalysed by alpha-amylase: KBP46_04345, KBP46_19280.
Maltose => D-Glucose + Amylose. Amylose + n D-Glucose <=> n Maltose (R05196, EC 2.4.1.25). Catalysed by 4-alpha-glucanotransferase: KBP46_12125.
Dextrin => D-Glucose. Dextrin + H2O <=> D-Glucose + Dextrin (R01791, EC 3.2.1.3). Catalysed by glucan 1,4-alpha-glucosidase: KBP46_06720.
Maltodextrin => Maltose. Maltodextrin + H2O <=> Maltose (R11262, EC 3.2.1.1). Catalysed by alpha-amylase: KBP46_04345, KBP46_19280.
D-Fructose => D-Fructose 6-phosphate. ATP + D-Fructose <=> ADP + D-Fructose 6-phosphate (R00760, EC 2.7.1.4). Catalysed by fructokinase: KBP46_03770.
beta-D-Glucoside => D-Glucose. beta-D-Glucoside + H2O <=> D-Glucose + ROH (R03527, EC 3.2.1.21). Catalysed by beta-glucosidase: bglX, KBP46_03935.

Name of this pathway: Starch and sucrose metabolism - Chryseobacterium sp. PCH239
KEGG pathway chrh00500
Class: Metabolism > Carbohydrate metabolism

[Modules complete in this genome]
Glycogen biosynthesis, glucose-1P => glycogen/starch (M00854)
